TCA cycle V (2-oxoglutarate synthase) in Dyadobacter sp. SG02
Subsystem of Dyadobacter_sp_SG02 (AuReMe/HoloInteract), a genome-scale metabolic model of Dyadobacter sp. SG02. It holds 5 reactions and 6 genes.

1. class II fumarate hydratase (FUMHYDR-RXN)
   (S)-malate <=> fumarate + H2O  (cytosol)
   Genes: BMW93_RS09445

2. NADP-dependent isocitrate dehydrogenase (ISOCITDEH-RXN)
   D-threo-isocitrate + NADP+ <=> 2-oxoglutarate + CO2 + NADPH  (cytosol)
   Genes: BMW93_RS33605

3. malate dehydrogenase (MALATE-DEH-RXN)
   (S)-malate + NAD+ <=> oxaloacetate + NADH + H+  (cytosol)
   Genes: BMW93_RS19860

4. citrate synthase (CITSYN-RXN)
   acetyl-CoA + H2O + oxaloacetate => citrate + CoA + H+  (cytosol)
   Genes: BMW93_RS18995

5. succinate--CoA ligase subunit alpha (SUCCCOASYN-RXN)
   succinate + CoA + ATP <=> succinyl-CoA + ADP + phosphate  (cytosol)
   Genes: (BMW93_RS09900) or (BMW93_RS08960)

Genes: BMW93_RS18995, BMW93_RS09445, BMW93_RS33605, BMW93_RS19860, BMW93_RS09900, BMW93_RS08960